Reactions with no subsystem in Lactiplantibacillus plantarum (part 1 of 2)
Subsystem of Lactobacillus plantarum strain DietG20.1.2 (Tjmoutinho/Lactobacillus), a genome-scale metabolic model of Lactiplantibacillus plantarum. It holds 288 reactions and 251 genes.

1. N-Acyl-L-aspartate amidohydrolase (rxn00390_c), EC 3.5.1.15
   H2O + N-Acyl-L-aspartate ⇌ L-Aspartate + Carboxylic acid  (cytosol)
   Genes: 1590_._612_._peg_._2050

2. aminopeptidase (rxn12637_c), EC 3.4.13.18
   H2O + gly-asp-L ⇌ Glycine + L-Aspartate  (cytosol)
   Genes: 1590_._612_._peg_._1452 or 1590_._612_._peg_._440

3. Gly-Phe aminopeptidase (rxn12846_c), EC 3.4.11.2
   H2O + Gly-Phe ⇌ Glycine + L-Phenylalanine  (cytosol)
   Genes: 1590_._612_._peg_._1452 or 1590_._612_._peg_._440

4. aminopeptidase (rxn12641_c), EC 3.4.13.18
   H2O + L-alanylglycine ⇌ Glycine + L-Alanine  (cytosol)
   Genes: 1590_._612_._peg_._1452 or 1590_._612_._peg_._440

5. Gly-Try aminopeptidase (rxn12847_c), EC 3.4.11.2
   H2O + Gly-Tyr ⇌ Glycine + L-Tyrosine  (cytosol)
   Genes: 1590_._612_._peg_._1452 or 1590_._612_._peg_._440

6. aminopeptidase (rxn12646_c), EC 3.4.13.18
   H2O + Gly-Gln ⇌ Glycine + L-Glutamine  (cytosol)
   Genes: 1590_._612_._peg_._1452 or 1590_._612_._peg_._440

7. Gly-Cys aminopeptidase (rxn12844_c), EC 3.4.11.2
   H2O + Gly-Cys ⇌ Glycine + L-Cysteine  (cytosol)
   Genes: 1590_._612_._peg_._1452 or 1590_._612_._peg_._440

8. methionyl aminopeptidase (rxn12634_c)
   H2O + gly-glu-L ⇌ L-Glutamate + Glycine  (cytosol)
   Genes: 1590_._612_._peg_._1452 or 1590_._612_._peg_._440

9. 10-Formyltetrahydrofolate:L-glutamate ligase (ADP-forming) (rxn01210_c), EC 6.3.2.12, 6.3.2.17
   ATP + L-Glutamate + 10-Formyltetrahydrofolate → ADP + Phosphate + H+ + 10-Formyl-THF-L-glutamate  (cytosol)
   Genes: (1590_._612_._peg_._3202 or 1590_._612_._peg_._821 or 1590_._612_._peg_._822) and (1590_._612_._peg_._3202 or 1590_._612_._peg_._821 or 1590_._612_._peg_._822)

10. methionyl aminopeptidase (rxn12640_c)
   H2O + ala-L-glu-L ⇌ L-Glutamate + L-Alanine  (cytosol)
   Genes: 1590_._612_._peg_._1452 or 1590_._612_._peg_._440

11. 4-Hydroxy-L-glutamate:2-oxoglutarate aminotransferase (rxn02339_c), EC 2.6.1.23
   2-Oxoglutarate + 4-Hydroxy-L-glutamate ⇌ L-Glutamate + 4-Hydroxy-2-oxoglutarate  (cytosol)
   Genes: 1590_._612_._peg_._2030 or 1590_._612_._peg_._2791 or 1590_._612_._peg_._2966 or 1590_._612_._peg_._2967 or 1590_._612_._peg_._304 or 1590_._612_._peg_._717 or 1590_._612_._peg_._719

12. ATP:L-glutamate 1-phosphotransferase (rxn00181_c), EC 2.7.2.13
   ATP + L-Glutamate + H+ ⇌ ADP + L-Glutamyl 1-phosphate  (cytosol)
   Genes: 1590_._612_._peg_._2119

13. GramPositiveBiomass auto biomass (bio1)
   41.2914 ATP + 0.00793966 NAD + 0.00793966 NADP + 0.00793966 CoA + 0.00793966 FAD + 0.00793966 Pyridoxal phosphate + 0.00793966 S-Adenosyl-L-methionine + 0.261005 L-Glutamate + 0.00793966 Heme + 0.00793966 Mn2+ + 0.409331 Glycine + 0.00793966 Zn2+ + 0.267561 L-Alanine + 0.0424026 GTP + 0.323695 L-Lysine + 0.148326 L-Aspartate + 0.00793966 GSH + 0.00793966 Sulfate + 0.193398 L-Arginine + 0.0261242 CTP + 0.261005 L-Glutamine + 0.216753 L-Serine + 0.00793966 TPP + 0.00793966 Cu2+ + 0.113498 L-Methionine + 0.0282247 UTP + 0.00793966 Ca2+ + 0.0544956 L-Tryptophan + 0.176189 L-Phenylalanine + 41.257 H+ + 0.11104 L-Tyrosine + 0.056954 L-Cysteine + 0.00793966 Tetrahydrofolate + 0.00793966 Cl- + 0.34746 L-Leucine + 0.0149236 dATP + 0.00793966 Putrescine + 0.0819482 L-Histidine + 0.161028 L-Proline + 0.148326 L-Asparagine + 0.00793966 Co2+ + 0.307716 L-Valine + 0.186842 L-Threonine + 0.00793966 Calomide + 0.00793966 10-Formyltetrahydrofolate + 0.00793966 K+ + 0.00793966 Riboflavin + 0.0119513 dGTP + 0.00793966 Mg + 0.00793966 Spermidine + 0.270429 L-Isoleucine + 0.00793966 5-Methyltetrahydrofolate + 0.0119513 dCTP + 0.0149236 TTP + 0.00793966 Siroheme + 0.00180606 Bactoprenyl diphosphate + 0.00793966 Fe2+ + 0.00793966 fe3 + 0.00180606 tcam + 0.00793966 ACP + 0.00793966 2-Demethylmenaquinone 8 + 0.00793966 Menaquinone 8 + 0.00858713 phosphatidylethanolamine dioctadecanoyl + 0.00858713 Phosphatidylglycerol dioctadecanoyl + 0.00793966 Ubiquinone-8 + 0.00180606 Peptidoglycan polymer (n subunits) + 0.00180606 glycerol teichoic acid (n=45), linked, unsubstituted + 0.00180606 glycerol teichoic acid (n=45), linked, D-ala substituted + 0.00180606 glycerol teichoic acid (n=45), linked, glucose substituted + 0.00858713 Diisoheptadecanoylphosphatidylethanolamine + 0.00858713 Dianteisoheptadecanoylphosphatidylethanolamine + 0.00858713 Diisoheptadecanoylphosphatidylglycerol + 0.00858713 Dianteisoheptadecanoylphosphatidylglycerol + 0.00180606 Stearoyllipoteichoic acid (n=24), linked, unsubstituted + 0.00180606 Isoheptadecanoyllipoteichoic acid (n=24), linked, unsubstituted + 0.00180606 Anteisoheptadecanoyllipoteichoic acid (n=24), linked, unsubstituted + 0.00180606 Stearoyllipoteichoic acid (n=24), linked, glucose substituted + 0.00180606 Isoheptadecanoyllipoteichoic acid (n=24), linked, glucose substituted + 0.00180606 Anteisoheptadecanoyllipoteichoic acid (n=24), linked, glucose substituted + 0.00180606 Stearoyllipoteichoic acid (n=24), linked, N-acetyl-D-glucosamine + 0.00180606 Isoheptadecanoyllipoteichoic acid (n=24), linked, N-acetyl-D-glucosamine + 0.00180606 Anteisoheptadecanoyllipoteichoic acid (n=24), linked, N-acetyl-D-glucosamine + 0.00180606 Stearoyllipoteichoic acid (n=24), linked, D-alanine substituted + 0.00180606 Isoheptadecanoyllipoteichoic acid (n=24), linked, D-alanine substituted + 0.00180606 Anteisoheptadecanoyllipoteichoic acid (n=24), linked, D-alanine substituted + 0.00858713 Stearoylcardiolipin (B. subtilis) + 0.00858713 Isoheptadecanoylcardiolipin (B. subtilis) + 0.00858713 Anteisoheptadecanoylcardiolipin (B. subtilis) + Protein biosynthesis + DNA replication + RNA transcription → 45.354 H2O + 41.257 ADP + 41.2491 Phosphate + 0.184896 PPi + 0.00793966 Dimethylbenzimidazole + 0.00793966 Cobinamide + Biomass + 0.00793966 apo-ACP + 0.00722423 Peptidoglycan polymer (n-1 subunits)  (cytosol)

14. Teichoic acid (glucose substituted) export (rxn10195_c), EC 3.6.3.40
   Prenol-45n teichoic acid-glucose substituted + Peptidoglycan polymer (n-1 subunits) ⇌ H+ + Undecaprenylphosphate + glycerol teichoic acid (n=45), linked, glucose substituted  (cytosol)
   Genes: 1590_._612_._peg_._1363 and 1590_._612_._peg_._1364

15. Teichoic acid (unsubstituted) export (rxn10194_c), EC 3.6.3.40
   Prenol-45n teichoic acid + Peptidoglycan polymer (n-1 subunits) ⇌ H+ + Undecaprenylphosphate + glycerol teichoic acid (n=45), linked, unsubstituted  (cytosol)
   Genes: 1590_._612_._peg_._1363 and 1590_._612_._peg_._1364

16. Teichoic acid (D-alanine substituted) export (rxn10196_c), EC 3.6.3.40
   Prenol-45n teichoic acid-alanine substituted + Peptidoglycan polymer (n-1 subunits) ⇌ H+ + Undecaprenylphosphate + glycerol teichoic acid (n=45), linked, D-ala substituted  (cytosol)
   Genes: 1590_._612_._peg_._1363 and 1590_._612_._peg_._1364

17. Peptidoglycan subunit synthesis (rxn10199_c)
   Undecaprenyl-diphospho-N-acetylmuramoyl--N-acetylglucosamine-L-ala-D-glu-meso-2-6-diaminopimeloyl-D-ala-D-ala + Peptidoglycan polymer (n-1 subunits) ⇌ Bactoprenyl diphosphate + Peptidoglycan polymer (n subunits)  (cytosol)
   Genes: 1590_._612_._peg_._293 or 1590_._612_._peg_._714

18. methionyl aminopeptidase (rxn12644_c)
   H2O + ala-L-Thr-L ⇌ L-Alanine + L-Threonine  (cytosol)
   Genes: 1590_._612_._peg_._1452 or 1590_._612_._peg_._440

19. aminopeptidase (rxn12639_c), EC 3.4.13.18
   H2O + Ala-Gln ⇌ L-Alanine + L-Glutamine  (cytosol)
   Genes: 1590_._612_._peg_._1452 or 1590_._612_._peg_._440

20. aminopeptidase (rxn12633_c), EC 3.4.13.18
   H2O + ala-L-asp-L ⇌ L-Alanine + L-Aspartate  (cytosol)
   Genes: 1590_._612_._peg_._1452 or 1590_._612_._peg_._440

21. aminopeptidase (rxn12642_c), EC 3.4.13.18
   H2O + Ala-His ⇌ L-Alanine + L-Histidine  (cytosol)
   Genes: 1590_._612_._peg_._1452 or 1590_._612_._peg_._440

22. methionyl aminopeptidase (rxn12636_c)
   H2O + H+ + met-L-ala-L ⇌ L-Alanine + L-Methionine  (cytosol)
   Genes: 1590_._612_._peg_._1452 or 1590_._612_._peg_._440

23. aminopeptidase (rxn12635_c), EC 3.4.13.18
   H2O + Gly-Met ⇌ Glycine + L-Methionine  (cytosol)
   Genes: 1590_._612_._peg_._1452 or 1590_._612_._peg_._440

24. Gly-Leu aminopeptidase (rxn12845_c), EC 3.4.11.2
   H2O + Gly-Leu ⇌ Glycine + L-Leucine  (cytosol)
   Genes: 1590_._612_._peg_._1452 or 1590_._612_._peg_._440

25. Glycodeoxycholate amidohydrolase (rxn03094_c), EC 3.5.1.24
   H2O + Glycodeoxycholate ⇌ Glycine + Deoxycholate  (cytosol)
   Genes: 1590_._612_._peg_._71

26. methionyl aminopeptidase (rxn12645_c)
   H2O + gly-asn-L ⇌ Glycine + L-Asparagine  (cytosol)
   Genes: 1590_._612_._peg_._1452 or 1590_._612_._peg_._440

27. Taurodeoxycholate amidohydrolase (rxn03095_c), EC 3.5.1.24
   H2O + Taurodeoxycholate ⇌ Taurine + Deoxycholate  (cytosol)
   Genes: 1590_._612_._peg_._71

28. L-Histidinol:NAD+ oxidoreductase (rxn00859_c), EC 1.1.1.23
   H2O + 2 NAD + L-Histidinol ⇌ 2 NADH + 3 H+ + L-Histidine  (cytosol)
   Genes: 1590_._612_._peg_._1893 or 1590_._612_._peg_._1894

29. thiazole phosphate synthesis (rxn09310_c)
   ATP + L-Tyrosine + L-Cysteine + 1-deoxy-D-xylulose5-phosphate → H2O + CO2 + PPi + AMP + L-Alanine + 2 H+ + 4-Methyl-5--2-phosphoethyl-thiazole + 4-Hydroxy-benzylalcohol  (cytosol)
   Genes: 1590_._612_._peg_._1242

30. O-Succinyl-L-homoserine succinate-lyase (adding cysteine) (rxn01816_c), EC 2.5.1.48
   Succinate + H+ + Cystathionine ⇌ L-Cysteine + O-Succinyl-L-homoserine  (cytosol)
   Genes: 1590_._612_._peg_._2928

31. O-Acylcarnitine acylhydrolase (rxn06062_c), EC 3.1.1.28
   H2O + O-Acylcarnitine ⇌ Carboxylic acid + H+ + Carnitine  (cytosol)
   Genes: 1590_._612_._peg_._1275

32. rxn07056 (rxn07056_c), EC 3.5.1.1, 3.5.1.12, 3.5.1.19
   H2O + Amide ⇌ NH3 + Carboxylic acid  (cytosol)
   Genes: 1590_._612_._peg_._1619 or 1590_._612_._peg_._1882 or 1590_._612_._peg_._1964 or 1590_._612_._peg_._2531

33. palmitoyl-lipoteichoic acid synthesis (n=24), linked, glucose substituted (rxn10298_c), EC 2.4.1.52
   24 UDP-glucose + Palmitoyllipoteichoic acid (n=24), linked, unsubstituted ⇌ 24 UDP + Palmitoyllipoteichoic acid (n=24), linked, glucose substituted  (cytosol)
   Genes: 1590_._612_._peg_._2074 or 1590_._612_._peg_._792 or 1590_._612_._peg_._793

34. [Acyl-carrier-protein] acetyltransferase (rxn05457_c)
   CoA + Myristoyl-ACP ⇌ Myristoyl-CoA + ACP  (cytosol)
   Genes: 1590_._612_._peg_._369

35. stearyl-ACP:[acyl-carrier-protein] transferase (rxn05459_c), EC 2.3.1.3
   CoA + H+ + Octodecanoyl-ACP ⇌ strcoa + ACP  (cytosol)
   Genes: 1590_._612_._peg_._369

36. 13-methyl-tetra-decanoyl-ACP:[acyl-carrier-protein] transferase (rxn05453_c), EC 2.3.1.0
   CoA + 2 H+ + 13-methyl-tetra-decanoyl-ACP ⇌ fa3coa + ACP  (cytosol)
   Genes: 1590_._612_._peg_._369

37. 2-methylbutanoyl-CoA:[acyl-carrier-protein] transferase (rxn05358_c), EC 2.3.1.0
   2-Methylbutyryl-CoA + ACP ⇌ CoA + H+ + 2-methylbutyryl-ACP  (cytosol)
   Genes: 1590_._612_._peg_._369

38. 4-methyl-3-oxo-hexanoyl-ACP:malonyl-[acyl-carrier-protein] C-acyltransferase (decarboxylating) (rxn05359_c), EC 2.3.1.0
   Malonyl-acyl-carrierprotein- + 2-methylbutyryl-ACP → CO2 + ACP + 4-methyl-3-oxo-hexanoyl-ACP  (cytosol)
   Genes: (1590_._612_._peg_._2258 or 1590_._612_._peg_._371) and 1590_._612_._peg_._367

39. 2-methylpropionyl-CoA:[acyl-carrier-protein] transferase (rxn05408_c), EC 2.3.1.0
   Isobutyryl-CoA + ACP ⇌ CoA + H+ + isobutyryl-ACP  (cytosol)
   Genes: 1590_._612_._peg_._369

40. 2-methylpropionyl-ACP:malonyl-[acyl-carrier-protein] C-acyltransferase (decarboxylating) (rxn05409_c), EC 2.3.1.0
   Malonyl-acyl-carrierprotein- + isobutyryl-ACP → CO2 + ACP + 4-methyl-3-oxo-pentanoyl-ACP  (cytosol)
   Genes: (1590_._612_._peg_._2258 or 1590_._612_._peg_._371) and 1590_._612_._peg_._367

41. 14-methyl-hexa-decanoyl-ACP:[acyl-carrier-protein] transferase (rxn05452_c), EC 2.3.1.0
   CoA + 2 H+ + 14-methyl-hexa-decanoyl-ACP ⇌ fa12coa + ACP  (cytosol)
   Genes: 1590_._612_._peg_._369

42. anteisoheptadecanoyl-glycerol-3-phosphate O-acyltransferase (rxn10206_c), EC 2.3.1.15
   Glycerol-3-phosphate + fa12coa → CoA + 1-anteisoheptadecanoyl-sn-glycerol 3-phosphate  (cytosol)

43. anteisoheptadecanoyl-1-acylglycerol-3-phosphate O-acyltransferase (rxn10215_c), EC 2.3.1.51
   fa12coa + 1-anteisoheptadecanoyl-sn-glycerol 3-phosphate → CoA + H+ + 1,2-dianteisoheptadecanoyl-sn-glycerol 3-phosphate  (cytosol)

44. anteisoheptadecanoyl-phosphatidate cytidylyltransferase (rxn10221_c), EC 2.7.7.41
   CTP + 1,2-dianteisoheptadecanoyl-sn-glycerol 3-phosphate ⇌ PPi + H+ + CDP-1,2-dianteisoheptadecanoylglycerol  (cytosol)
   Genes: 1590_._612_._peg_._26

45. anteisoheptadecanoyl-CDPdiacylglycerol:sn-glycerol-3-phosphate 3-phosphatidyltransferase (rxn10260_c), EC 2.7.8.5
   Glycerol-3-phosphate + CDP-1,2-dianteisoheptadecanoylglycerol ⇌ CMP + Dianteisoheptadecanoylphosphatidylglycerophosphate  (cytosol)
   Genes: 1590_._612_._peg_._804

46. anteisoheptadecanoyl-Phosphatidylglycerophosphate phosphohydrolase (rxn10266_c), EC 3.1.3.27
   H2O + Dianteisoheptadecanoylphosphatidylglycerophosphate → Phosphate + H+ + Dianteisoheptadecanoylphosphatidylglycerol  (cytosol)

47. anteisoheptadecanoyl-cardiolipin synthase (rxn10338_c)
   2 Dianteisoheptadecanoylphosphatidylglycerol → Glycerol + Anteisoheptadecanoylcardiolipin (B. subtilis)  (cytosol)

48. Glycerophosphodiester phosphodiesterase (Glycerophosphoglycerol) (rxn08669_c), EC 3.1.4.46
   H2O + Glycerophosphoglycerol ⇌ H+ + Glycerol-3-phosphate + Glycerol  (cytosol)
   Genes: 1590_._612_._peg_._1873 or 1590_._612_._peg_._456 or 1590_._612_._peg_._777

49. isopentadecanoyl-CDPdiacylglycerol:sn-glycerol-3-phosphate 3-phosphatidyltransferase (rxn10262_c), EC 2.7.8.5
   Glycerol-3-phosphate + CDP-1,2-diisopentadecanoylglycerol ⇌ CMP + Diisopentadecanoylphosphatidylglycerophosphate  (cytosol)
   Genes: 1590_._612_._peg_._804

50. anteisopentadecanoyl-CDPdiacylglycerol:sn-glycerol-3-phosphate 3-phosphatidyltransferase (rxn10263_c), EC 2.7.8.5
   Glycerol-3-phosphate + CDP-1,2-dianteisopentadecanoylglycerol ⇌ CMP + Dianteisopentadecanoylphosphatidylglycerophosphate  (cytosol)
   Genes: 1590_._612_._peg_._804

51. Phosphatidylglycerol synthase (n-C16:0) (rxn09111_c), EC 2.7.8.5
   Glycerol-3-phosphate + CDP-1,2-dihexadecanoylglycerol ⇌ CMP + Phosphatidylglycerophosphate dihexadecanoyl  (cytosol)
   Genes: 1590_._612_._peg_._804

52. Phosphatidylglycerol synthase (n-C18:1) (rxn09114_c), EC 2.7.8.5
   Glycerol-3-phosphate + CDP-1,2-dioctadec-11-enoylglycerol ⇌ CMP + Phosphatidylglycerophosphate dioctadec-11-enoyl  (cytosol)
   Genes: 1590_._612_._peg_._804

53. isohexadecanoyl-CDPdiacylglycerol:sn-glycerol-3-phosphate 3-phosphatidyltransferase (rxn10264_c), EC 2.7.8.5
   Glycerol-3-phosphate + CDP-1,2-diisohexadecanoylglycerol ⇌ CMP + Diisohexadecanoylphosphatidylglycerophosphate  (cytosol)
   Genes: 1590_._612_._peg_._804

54. Phosphatidylglycerol synthase (n-C18:0) (rxn09113_c), EC 2.7.8.5
   Glycerol-3-phosphate + CDP-1,2-dioctadecanoylglycerol ⇌ CMP + Phosphatidylglycerophosphate dioctadecanoyl  (cytosol)
   Genes: 1590_._612_._peg_._804

55. Phosphatidylglycerol synthase (n-C14:1) (rxn09110_c), EC 2.7.8.5
   Glycerol-3-phosphate + CDP-1,2-ditetradec-7-enoylglycerol ⇌ CMP + Phosphatidylglycerophosphate ditetradec-7-enoyl  (cytosol)
   Genes: 1590_._612_._peg_._804

56. Phosphatidylglycerol synthase (n-C14:0) (rxn09109_c), EC 2.7.8.5
   Glycerol-3-phosphate + CDP-1,2-ditetradecanoylglycerol ⇌ CMP + Phosphatidylglycerophosphate ditetradecanoyl  (cytosol)
   Genes: 1590_._612_._peg_._804

57. isoheptadecanoyl-CDPdiacylglycerol:sn-glycerol-3-phosphate 3-phosphatidyltransferase (rxn10259_c), EC 2.7.8.5
   Glycerol-3-phosphate + CDP-1,2-diisoheptadecanoylglycerol ⇌ CMP + Diisoheptadecanoylphosphatidylglycerophosphate  (cytosol)
   Genes: 1590_._612_._peg_._804

58. isoheptadecanoyl-Phosphatidylglycerophosphate phosphohydrolase (rxn10265_c), EC 3.1.3.27
   H2O + Diisoheptadecanoylphosphatidylglycerophosphate → Phosphate + H+ + Diisoheptadecanoylphosphatidylglycerol  (cytosol)

59. isoheptadecanoyl-cardiolipin synthase (rxn10337_c)
   2 Diisoheptadecanoylphosphatidylglycerol → Glycerol + Isoheptadecanoylcardiolipin (B. subtilis)  (cytosol)

60. isotetradecanoyl-CDPdiacylglycerol:sn-glycerol-3-phosphate 3-phosphatidyltransferase (rxn10261_c), EC 2.7.8.5
   Glycerol-3-phosphate + CDP-1,2-diisotetradecanoylglycerol ⇌ CMP + Diisotetradecanoylphosphatidylglycerophosphate  (cytosol)
   Genes: 1590_._612_._peg_._804

61. Phosphatidylglycerol synthase (n-C12:0) (rxn09108_c), EC 2.7.8.5
   Glycerol-3-phosphate + CDP-1,2-didodecanoylglycerol ⇌ CMP + Phosphatidylglycerophosphate didodecanoyl  (cytosol)
   Genes: 1590_._612_._peg_._804

62. Phosphatidylglycerol synthase (n-C16:1) (rxn09112_c), EC 2.7.8.5
   Glycerol-3-phosphate + CDP-1,2-dihexadec-9-enoylglycerol ⇌ CMP + Phosphatidylglycerophosphate dihexadec-9-enoyl  (cytosol)
   Genes: 1590_._612_._peg_._804

63. Lysophospholipase L2 (2-acylglycerophosphotidate, n-C18:0) (rxn08822_c), EC 3.1.1.5
   2 H+ + Glycerol-3-phosphate + ocdca → H2O + 2-octadecanoyl-sn-glycerol 3-phosphate  (cytosol)

64. Phospholipase A1 (phosphatidate, n-C18:0) (periplasm) (rxn09128_c), EC 3.1.1.32
   H+ + ocdca + 2-octadecanoyl-sn-glycerol 3-phosphate → H2O + 1,2-dioctadecanoyl-sn-glycerol 3-phosphate  (cytosol)

65. CDP-diacylglycerol synthetase (n-C18:0) (rxn08311_c), EC 2.7.7.41
   CTP + 1,2-dioctadecanoyl-sn-glycerol 3-phosphate ⇌ PPi + H+ + CDP-1,2-dioctadecanoylglycerol  (cytosol)
   Genes: 1590_._612_._peg_._26

66. diacylglycerol kinase (n-C18:0) (rxn08299_c), EC 2.7.1.107
   ADP + 1,2-dioctadecanoyl-sn-glycerol 3-phosphate → ATP + 1,2-Diacyl-sn-glycerol dioctadecanoyl  (cytosol)

67. stearoyl-UDP-glucosyltransferase (monoglucosyl) (rxn10282_c)
   UDP-glucose + 1,2-Diacyl-sn-glycerol dioctadecanoyl → UDP + Monoglucosyl-1,2 distearoylglycerol  (cytosol)

68. stearoyl-UDP-glucosyltransferase (diglucosyl) (rxn10273_c)
   UDP-glucose + Monoglucosyl-1,2 distearoylglycerol → UDP + Diglucosyl-1,2 distearoylglycerol  (cytosol)

69. stearoyl-lipoteichoic acid synthesis (n=24), linked, unsubstituted (rxn10291_c), EC 2.7.8.12
   24 CDPglycerol + Diglucosyl-1,2 distearoylglycerol → 24 CMP + 24 H+ + Stearoyllipoteichoic acid (n=24), linked, unsubstituted  (cytosol)

70. stearoyl-lipoteichoic acid synthesis (n=24), linked, glucose substituted (rxn10300_c), EC 2.4.1.52
   24 UDP-glucose + Stearoyllipoteichoic acid (n=24), linked, unsubstituted ⇌ 24 UDP + Stearoyllipoteichoic acid (n=24), linked, glucose substituted  (cytosol)
   Genes: 1590_._612_._peg_._2074 or 1590_._612_._peg_._792 or 1590_._612_._peg_._793

71. stearoyl-lipoteichoic acid synthesis (n=24), unlinked, D-alanine substituted (rxn10318_c)
   24 ATP + 24 D-Alanine + Stearoyllipoteichoic acid (n=24), linked, unsubstituted → 24 PPi + 24 AMP + 48 H+ + Stearoyllipoteichoic acid (n=24), linked, D-alanine substituted  (cytosol)
   Genes: 1590_._612_._peg_._58

72. stearoyl-lipoteichoic acid synthesis (n=24), linked, N-acetylglucosamine substituted (rxn10309_c), EC 2.7.8.-
   24 UDP-N-acetylglucosamine + Stearoyllipoteichoic acid (n=24), linked, unsubstituted → 24 UDP + Stearoyllipoteichoic acid (n=24), linked, N-acetyl-D-glucosamine  (cytosol)

73. isoheptadecanoyl-glycerol-3-phosphate O-acyltransferase (rxn10205_c), EC 2.3.1.15
   Glycerol-3-phosphate + fa11coa → CoA + 1-isoheptadecanoyl-sn-glycerol 3-phosphate  (cytosol)

74. isoheptadecanoyl-1-acylglycerol-3-phosphate O-acyltransferase (rxn10214_c), EC 2.3.1.51
   fa11coa + 1-isoheptadecanoyl-sn-glycerol 3-phosphate → CoA + H+ + 1,2-diisoheptadecanoyl-sn-glycerol 3-phosphate  (cytosol)

75. isoheptadecanoyl-phosphatidate cytidylyltransferase (rxn10220_c), EC 2.7.7.41
   CTP + 1,2-diisoheptadecanoyl-sn-glycerol 3-phosphate ⇌ PPi + H+ + CDP-1,2-diisoheptadecanoylglycerol  (cytosol)
   Genes: 1590_._612_._peg_._26

76. isoheptadecanoyl-CDPdiacylglycerol-serine O-phosphatidyltransferase (rxn10226_c), EC 2.7.8.8
   L-Serine + CDP-1,2-diisoheptadecanoylglycerol → CMP + 2 H+ + Diisoheptadecanoylphosphatidylserine  (cytosol)

77. isoheptadecanoyl-phosphatidylserine decarboxylase (rxn10232_c), EC 4.1.1.65
   2 H+ + Diisoheptadecanoylphosphatidylserine → CO2 + Diisoheptadecanoylphosphatidylethanolamine  (cytosol)

78. isoheptadecanoyl-phosphatidic acid phosphatase (rxn10238_c), EC 3.1.3.4
   H2O + 1,2-diisoheptadecanoyl-sn-glycerol 3-phosphate → Phosphate + H+ + 1,2-Diisoheptadecanoyl-sn-glycerol  (cytosol)

79. isoheptadecanoyl-UDP-glucosyltransferase (monoglucosyl) (rxn10283_c)
   UDP-glucose + 1,2-Diisoheptadecanoyl-sn-glycerol → UDP + Monoglucosyl-1,2 diisoheptadecanoylglycerol  (cytosol)

80. isoheptadecanoyl-UDP-glucosyltransferase (diglucosyl) (rxn10274_c)
   UDP-glucose + Monoglucosyl-1,2 diisoheptadecanoylglycerol → UDP + Diglucosyl-1,2 diisoheptadecanoylglycerol  (cytosol)

81. isoheptadecanoyl-lipoteichoic acid synthesis (n=24), linked, unsubstituted (rxn10292_c), EC 2.7.8.12
   24 CDPglycerol + Diglucosyl-1,2 diisoheptadecanoylglycerol → 24 CMP + 24 H+ + Isoheptadecanoyllipoteichoic acid (n=24), linked, unsubstituted  (cytosol)

82. isoheptadecanoyl-lipoteichoic acid synthesis (n=24), linked, glucose substituted (rxn10301_c), EC 2.4.1.52
   24 UDP-glucose + Isoheptadecanoyllipoteichoic acid (n=24), linked, unsubstituted ⇌ 24 UDP + Isoheptadecanoyllipoteichoic acid (n=24), linked, glucose substituted  (cytosol)
   Genes: 1590_._612_._peg_._2074 or 1590_._612_._peg_._792 or 1590_._612_._peg_._793

83. isoheptadecanoyl-lipoteichoic acid synthesis (n=24), unlinked, D-alanine substituted (rxn10319_c)
   24 ATP + 24 D-Alanine + Isoheptadecanoyllipoteichoic acid (n=24), linked, unsubstituted → 24 PPi + 24 AMP + 48 H+ + Isoheptadecanoyllipoteichoic acid (n=24), linked, D-alanine substituted  (cytosol)
   Genes: 1590_._612_._peg_._58

84. isoheptadecanoyl-lipoteichoic acid synthesis (n=24), linked, N-acetylglucosamine substituted (rxn10310_c), EC 2.7.8.-
   24 UDP-N-acetylglucosamine + Isoheptadecanoyllipoteichoic acid (n=24), linked, unsubstituted → 24 UDP + Isoheptadecanoyllipoteichoic acid (n=24), linked, N-acetyl-D-glucosamine  (cytosol)

85. anteisoheptadecanoyl-CDPdiacylglycerol-serine O-phosphatidyltransferase (rxn10227_c), EC 2.7.8.8
   L-Serine + CDP-1,2-dianteisoheptadecanoylglycerol → CMP + 2 H+ + Dianteisoheptadecanoylphosphatidylserine  (cytosol)

86. anteisoheptadecanoyl-phosphatidylserine decarboxylase (rxn10233_c), EC 4.1.1.65
   2 H+ + Dianteisoheptadecanoylphosphatidylserine → CO2 + Dianteisoheptadecanoylphosphatidylethanolamine  (cytosol)

87. anteisoheptadecanoyl-Diacylglycerol kinase (rxn10254_c), EC 2.7.1.107
   ADP + 1,2-dianteisoheptadecanoyl-sn-glycerol 3-phosphate → ATP + 1,2-Dianteisoheptadecanoyl-sn-glycerol  (cytosol)

88. anteisoheptadecanoyl-UDP-glucosyltransferase (monoglucosyl) (rxn10284_c)
   UDP-glucose + 1,2-Dianteisoheptadecanoyl-sn-glycerol → UDP + Monoglucosyl-1,2 dianteisoheptadecanoylglycerol  (cytosol)

89. anteisoheptadecanoyl-UDP-glucosyltransferase (diglucosyl) (rxn10275_c)
   UDP-glucose + Monoglucosyl-1,2 dianteisoheptadecanoylglycerol → UDP + Diglucosyl-1,2 dianteisoheptadecanoylglycerol  (cytosol)

90. anteisoheptadecanoyl-lipoteichoic acid synthesis (n=24), linked, unsubstituted (rxn10293_c), EC 2.7.8.12
   24 CDPglycerol + Diglucosyl-1,2 dianteisoheptadecanoylglycerol → 24 CMP + 24 H+ + Anteisoheptadecanoyllipoteichoic acid (n=24), linked, unsubstituted  (cytosol)

91. anteisoheptadecanoyl-lipoteichoic acid synthesis (n=24), linked, glucose substituted (rxn10302_c), EC 2.4.1.52
   24 UDP-glucose + Anteisoheptadecanoyllipoteichoic acid (n=24), linked, unsubstituted ⇌ 24 UDP + Anteisoheptadecanoyllipoteichoic acid (n=24), linked, glucose substituted  (cytosol)
   Genes: 1590_._612_._peg_._2074 or 1590_._612_._peg_._792 or 1590_._612_._peg_._793

92. anteisoheptadecanoyl-lipoteichoic acid synthesis (n=24), unlinked, D-alanine substituted (rxn10320_c)
   24 ATP + 24 D-Alanine + Anteisoheptadecanoyllipoteichoic acid (n=24), linked, unsubstituted → 24 PPi + 24 AMP + 48 H+ + Anteisoheptadecanoyllipoteichoic acid (n=24), linked, D-alanine substituted  (cytosol)
   Genes: 1590_._612_._peg_._58

93. anteisoheptadecanoyl-lipoteichoic acid synthesis (n=24), linked, N-acetylglucosamine substituted (rxn10311_c), EC 2.7.8.-
   24 UDP-N-acetylglucosamine + Anteisoheptadecanoyllipoteichoic acid (n=24), linked, unsubstituted → 24 UDP + Anteisoheptadecanoyllipoteichoic acid (n=24), linked, N-acetyl-D-glucosamine  (cytosol)

94. 12-methyl-tetra-decanoyl-ACP:[acyl-carrier-protein] transferase (rxn05451_c), EC 2.3.1.0
   CoA + 2 H+ + 12-methyl-tetra-decanoyl-ACP ⇌ fa4coa + ACP  (cytosol)
   Genes: 1590_._612_._peg_._369

95. 12-methyl-tridecanoyl-ACP:[acyl-carrier-protein] transferase (rxn05455_c), EC 2.3.1.0
   CoA + 2 H+ + 12-methyl-tridecanoyl-ACP ⇌ fa1coa + ACP  (cytosol)
   Genes: 1590_._612_._peg_._369

96. 15-methyl-hexa-decanoyl-ACP:[acyl-carrier-protein] transferase (rxn05454_c), EC 2.3.1.0
   CoA + 2 H+ + 15-methyl-hexa-decanoyl-ACP ⇌ fa11coa + ACP  (cytosol)
   Genes: 1590_._612_._peg_._369

97. 14-methyl-pentadecanoyl-ACP:[acyl-carrier-protein] transferase (rxn05456_c), EC 2.3.1.0
   CoA + 2 H+ + 14-methyl-pentadecanoyl-ACP ⇌ fa6coa + ACP  (cytosol)
   Genes: 1590_._612_._peg_._369

98. 3-methylbutanoyl-CoA:[acyl-carrier-protein] transferase (rxn05383_c), EC 2.3.1.0
   Isovaleryl-CoA + ACP ⇌ CoA + H+ + isovaleryl-ACP  (cytosol)
   Genes: 1590_._612_._peg_._369

99. 3-methylbutanoyl-ACP:malonyl-[acyl-carrier-protein] C-acyltransferase (decarboxylating) (rxn05384_c), EC 2.3.1.0
   Malonyl-acyl-carrierprotein- + isovaleryl-ACP → CO2 + ACP + 5-methyl-3-oxo-hexanoyl-ACP  (cytosol)
   Genes: (1590_._612_._peg_._2258 or 1590_._612_._peg_._371) and 1590_._612_._peg_._367

100. 5-methyl-3-oxo-hexanoyl-ACP:NADP+ oxidoreductase (rxn05385_c), EC 1.1.1.0
   NADPH + H+ + 5-methyl-3-oxo-hexanoyl-ACP → NADP + 5-methyl-3-hydroxy-hexanoyl-ACP  (cytosol)

101. 5-methyl-3-hydroxy-hexanoyl-ACP hydro-lyase (rxn05386_c), EC 4.2.1.0
   5-methyl-3-hydroxy-hexanoyl-ACP → H2O + 5-methyl-trans-hex-2-enoyl-ACP  (cytosol)

102. 5-methyl-trans-hex-2-enoyl-ACP:NAD+ oxidoreductase (A-specific) (rxn05439_c), EC 1.3.1.0
   NADH + H+ + 5-methyl-trans-hex-2-enoyl-ACP → NAD + 5-methyl-hexanoyl-ACP  (cytosol)
   Genes: 1590_._612_._peg_._361

103. 5-methyl-hexanoyl-ACP:malonyl-[acyl-carrier-protein] C-acyltransferase (decarboxylating) (rxn05388_c), EC 2.3.1.0
   Malonyl-acyl-carrierprotein- + 5-methyl-hexanoyl-ACP → CO2 + ACP + 7-methyl-3-oxo-octanoyl-ACP  (cytosol)
   Genes: (1590_._612_._peg_._2258 or 1590_._612_._peg_._371) and 1590_._612_._peg_._367

104. 7-methyl-3-oxo-octanoyl-ACP:NADP+ oxidoreductase (rxn05389_c), EC 1.1.1.0
   NADPH + H+ + 7-methyl-3-oxo-octanoyl-ACP → NADP + 7-methyl-3-hydroxy-octanoyl-ACP  (cytosol)

105. 7-methyl-3-hydroxy-octanoyl-ACP hydro-lyase (rxn05390_c), EC 4.2.1.0
   7-methyl-3-hydroxy-octanoyl-ACP → H2O + 7-methyl-trans-oct-2-enoyl-ACP  (cytosol)

106. 7-methyl-trans-oct-2-enoyl-ACP:NAD+ oxidoreductase (A-specific) (rxn05440_c), EC 1.3.1.0
   NADH + H+ + 7-methyl-trans-oct-2-enoyl-ACP → NAD + 7-methyl-octanoyl-ACP  (cytosol)
   Genes: 1590_._612_._peg_._361

107. 7-methyl-octanoyl-ACP:malonyl-[acyl-carrier-protein] C-acyltransferase (decarboxylating) (rxn05392_c), EC 2.3.1.0
   Malonyl-acyl-carrierprotein- + 7-methyl-octanoyl-ACP → CO2 + ACP + 9-methyl-3-oxo-decanoyl-ACP  (cytosol)
   Genes: (1590_._612_._peg_._2258 or 1590_._612_._peg_._371) and 1590_._612_._peg_._367

108. 9-methyl-3-oxo-decanoyl-ACP:NADP+ oxidoreductase (rxn05393_c), EC 1.1.1.0
   NADPH + H+ + 9-methyl-3-oxo-decanoyl-ACP → NADP + 9-methyl-3-hydroxy-decanoyl-ACP  (cytosol)

109. 9-methyl-3-hydroxy-decanoyl-ACP hydro-lyase (rxn05394_c), EC 4.2.1.0
   9-methyl-3-hydroxy-decanoyl-ACP → H2O + 9-methyl-trans-dec-2-enoyl-ACP  (cytosol)

110. 9-methyl-trans-dec-2-enoyl-ACP:NAD+ oxidoreductase (A-specific) (rxn05441_c), EC 1.3.1.0
   NADH + H+ + 9-methyl-trans-dec-2-enoyl-ACP → NAD + 9-methyl-decanoyl-ACP  (cytosol)
   Genes: 1590_._612_._peg_._361

111. 9-methyl-decanoyl-ACP:malonyl-[acyl-carrier-protein] C-acyltransferase (decarboxylating) (rxn05396_c), EC 2.3.1.0
   Malonyl-acyl-carrierprotein- + 9-methyl-decanoyl-ACP → CO2 + ACP + 11-methyl-3-oxo-dodecanoyl-ACP  (cytosol)
   Genes: (1590_._612_._peg_._2258 or 1590_._612_._peg_._371) and 1590_._612_._peg_._367

112. 11-methyl-3-oxo-dodecanoyl-ACP:NADP+ oxidoreductase (rxn05397_c), EC 1.1.1.0
   NADPH + H+ + 11-methyl-3-oxo-dodecanoyl-ACP → NADP + 11-methyl-3-hydroxy-dodecanoyl-ACP  (cytosol)

113. 11-methyl-3-hydroxy-dodecanoyl-ACP hydro-lyase (rxn05398_c), EC 4.2.1.0
   11-methyl-3-hydroxy-dodecanoyl-ACP → H2O + 11-methyl-trans-dodec-2-enoyl-ACP  (cytosol)

114. 11-methyl-trans-dodec-2-enoyl-ACP:NAD+ oxidoreductase (A-specific) (rxn05442_c), EC 1.3.1.0
   NADH + H+ + 11-methyl-trans-dodec-2-enoyl-ACP → NAD + 11-methyl-dodecanoyl-ACP  (cytosol)
   Genes: 1590_._612_._peg_._361

115. 11-methyl-dodecanoyl-ACP:malonyl-[acyl-carrier-protein] C-acyltransferase (decarboxylating) (rxn05400_c), EC 2.3.1.0
   Malonyl-acyl-carrierprotein- + 11-methyl-dodecanoyl-ACP → CO2 + ACP + 13-methyl-3-oxo-tetra-decanoyl-ACP  (cytosol)
   Genes: (1590_._612_._peg_._2258 or 1590_._612_._peg_._371) and 1590_._612_._peg_._367

116. 13-methyl-3-oxo-tetra-decanoyl-ACP:NADP+ oxidoreductase (rxn05401_c), EC 1.1.1.0
   NADPH + H+ + 13-methyl-3-oxo-tetra-decanoyl-ACP → NADP + 13-methyl-3-hydroxy-tetra-decanoyl-ACP  (cytosol)

117. 13-methyl-3-hydroxy-tetra-decanoyl-ACP hydro-lyase (rxn05402_c), EC 4.2.1.0
   13-methyl-3-hydroxy-tetra-decanoyl-ACP → H2O + 13-methyl-trans-tetra-dec-2-enoyl-ACP  (cytosol)

118. 13-methyl-trans-tetra-dec-2-enoyl-ACP:NAD+ oxidoreductase (A-specific) (rxn05443_c), EC 1.3.1.0
   NADH + H+ + 13-methyl-trans-tetra-dec-2-enoyl-ACP → NAD + 13-methyl-tetra-decanoyl-ACP  (cytosol)
   Genes: 1590_._612_._peg_._361

119. 13-methyl-tetra-decanoyl-ACP:malonyl-[acyl-carrier-protein] C-acyltransferase (decarboxylating) (rxn05404_c), EC 2.3.1.0
   Malonyl-acyl-carrierprotein- + 13-methyl-tetra-decanoyl-ACP → CO2 + ACP + 15-methyl-3-oxo-hexa-decanoyl-ACP  (cytosol)
   Genes: (1590_._612_._peg_._2258 or 1590_._612_._peg_._371) and 1590_._612_._peg_._367

120. 15-methyl-3-oxo-hexa-decanoyl-ACP:NADP+ oxidoreductase (rxn05405_c), EC 1.1.1.0
   NADPH + H+ + 15-methyl-3-oxo-hexa-decanoyl-ACP → NADP + 15-methyl-3-hydroxy-hexa-decanoyl-ACP  (cytosol)

121. 15-methyl-3-hydroxy-hexa-decanoyl-ACP hydro-lyase (rxn05406_c), EC 4.2.1.0
   15-methyl-3-hydroxy-hexa-decanoyl-ACP → H2O + 15-methyl-trans-hexa-dec-2-enoyl-ACP  (cytosol)

122. 15-methyl-trans-hexa-dec-2-enoyl-ACP:NAD+ oxidoreductase (A-specific) (rxn05444_c), EC 1.3.1.0
   NADH + H+ + 15-methyl-trans-hexa-dec-2-enoyl-ACP → NAD + 15-methyl-hexa-decanoyl-ACP  (cytosol)
   Genes: 1590_._612_._peg_._361

123. 4-methyl-3-oxo-hexanoyl-ACP:NADP+ oxidoreductase (rxn05360_c), EC 1.1.1.0
   NADPH + H+ + 4-methyl-3-oxo-hexanoyl-ACP → NADP + 4-methyl-3-hydroxy-hexanoyl-ACP  (cytosol)

124. 4-methyl-3-hydroxy-hexanoyl-ACP hydro-lyase (rxn05361_c), EC 4.2.1.0
   4-methyl-3-hydroxy-hexanoyl-ACP → H2O + 4-methyl-trans-hex-2-enoyl-ACP  (cytosol)

125. 4-methyl-trans-hex-2-enoyl-ACP:NAD+ oxidoreductase (A-specific) (rxn05433_c), EC 1.3.1.0
   NADH + H+ + 4-methyl-trans-hex-2-enoyl-ACP → NAD + 4-methyl-hexanoyl-ACP  (cytosol)
   Genes: 1590_._612_._peg_._361

126. 4-methyl-hexanoyl-ACP:malonyl-[acyl-carrier-protein] C-acyltransferase (decarboxylating) (rxn05363_c), EC 2.3.1.0
   Malonyl-acyl-carrierprotein- + 4-methyl-hexanoyl-ACP → CO2 + ACP + 6-methyl-3-oxo-octanoyl-ACP  (cytosol)
   Genes: (1590_._612_._peg_._2258 or 1590_._612_._peg_._371) and 1590_._612_._peg_._367

127. 6-methyl-3-oxo-octanoyl-ACP:NADP+ oxidoreductase (rxn05364_c), EC 1.1.1.0
   NADPH + H+ + 6-methyl-3-oxo-octanoyl-ACP → NADP + 6-methyl-3-hydroxy-octanoyl-ACP  (cytosol)

128. 6-methyl-3-hydroxy-octanoyl-ACP hydro-lyase (rxn05365_c), EC 4.2.1.0
   6-methyl-3-hydroxy-octanoyl-ACP → H2O + 6-methyl-trans-oct-2-enoyl-ACP  (cytosol)

129. 6-methyl-trans-oct-2-enoyl-ACP:NAD+ oxidoreductase (A-specific) (rxn05434_c), EC 1.3.1.0
   NADH + H+ + 6-methyl-trans-oct-2-enoyl-ACP → NAD + 6-methyl-octanoyl-ACP  (cytosol)
   Genes: 1590_._612_._peg_._361

130. 6-methyl-octanoyl-ACP:malonyl-[acyl-carrier-protein] C-acyltransferase (decarboxylating) (rxn05367_c), EC 2.3.1.0
   Malonyl-acyl-carrierprotein- + 6-methyl-octanoyl-ACP → CO2 + ACP + 8-methyl-3-oxo-decanoyl-ACP  (cytosol)
   Genes: (1590_._612_._peg_._2258 or 1590_._612_._peg_._371) and 1590_._612_._peg_._367

131. 8-methyl-3-oxo-decanoyl-ACP:NADP+ oxidoreductase (rxn05368_c), EC 1.1.1.0
   NADPH + H+ + 8-methyl-3-oxo-decanoyl-ACP → NADP + 8-methyl-3-hydroxy-decanoyl-ACP  (cytosol)

132. 8-methyl-3-hydroxy-decanoyl-ACP hydro-lyase (rxn05369_c), EC 4.2.1.0
   8-methyl-3-hydroxy-decanoyl-ACP → H2O + 8-methyl-trans-dec-2-enoyl-ACP  (cytosol)

133. 8-methyl-trans-dec-2-enoyl-ACP:NAD+ oxidoreductase (A-specific) (rxn05435_c), EC 1.3.1.0
   NADH + H+ + 8-methyl-trans-dec-2-enoyl-ACP → NAD + 8-methyl-decanoyl-ACP  (cytosol)
   Genes: 1590_._612_._peg_._361

134. 8-methyl-decanoyl-ACP:malonyl-[acyl-carrier-protein] C-acyltransferase (decarboxylating) (rxn05371_c), EC 2.3.1.0
   Malonyl-acyl-carrierprotein- + 8-methyl-decanoyl-ACP → CO2 + ACP + 10-methyl-3-oxo-dodecanoyl-ACP  (cytosol)
   Genes: (1590_._612_._peg_._2258 or 1590_._612_._peg_._371) and 1590_._612_._peg_._367

135. 10-methyl-3-oxo-dodecanoyl-ACP:NADP+ oxidoreductase (rxn05372_c), EC 1.1.1.0
   NADPH + H+ + 10-methyl-3-oxo-dodecanoyl-ACP → NADP + 10-methyl-3-hydroxy-dodecanoyl-ACP  (cytosol)

136. 10-methyl-3-hydroxy-dodecanoyl-ACP hydro-lyase (rxn05373_c), EC 4.2.1.0
   10-methyl-3-hydroxy-dodecanoyl-ACP → H2O + 10-methyl-trans-dodec-2-enoyl-ACP  (cytosol)

137. 10-methyl-trans-dodec-2-enoyl-ACP:NAD+ oxidoreductase (A-specific) (rxn05436_c), EC 1.3.1.0
   NADH + H+ + 10-methyl-trans-dodec-2-enoyl-ACP → NAD + 10-methyl-dodecanoyl-ACP  (cytosol)
   Genes: 1590_._612_._peg_._361

138. 10-methyl-dodecanoyl-ACP:malonyl-[acyl-carrier-protein] C-acyltransferase (decarboxylating) (rxn05375_c), EC 2.3.1.0
   Malonyl-acyl-carrierprotein- + 10-methyl-dodecanoyl-ACP → CO2 + ACP + 12-methyl-3-oxo-tetra-decanoyl-ACP  (cytosol)
   Genes: (1590_._612_._peg_._2258 or 1590_._612_._peg_._371) and 1590_._612_._peg_._367

139. 12-methyl-3-oxo-tetra-decanoyl-ACP:NADP+ oxidoreductase (rxn05376_c), EC 1.1.1.0
   NADPH + H+ + 12-methyl-3-oxo-tetra-decanoyl-ACP → NADP + 12-methyl-3-hydroxy-tetra-decanoyl-ACP  (cytosol)

140. 12-methyl-3-hydroxy-tetra-decanoyl-ACP hydro-lyase (rxn05377_c), EC 4.2.1.0
   12-methyl-3-hydroxy-tetra-decanoyl-ACP → H2O + 12-methyl-trans-tetra-dec-2-enoyl-ACP  (cytosol)

141. 12-methyl-trans-tetra-dec-2-enoyl-ACP:NAD+ oxidoreductase (A-specific) (rxn05437_c), EC 1.3.1.0
   NADH + H+ + 12-methyl-trans-tetra-dec-2-enoyl-ACP → NAD + 12-methyl-tetra-decanoyl-ACP  (cytosol)
   Genes: 1590_._612_._peg_._361

142. 12-methyl-tetra-decanoyl-ACP:malonyl-[acyl-carrier-protein] C-acyltransferase (decarboxylating) (rxn05379_c), EC 2.3.1.0
   Malonyl-acyl-carrierprotein- + 12-methyl-tetra-decanoyl-ACP → CO2 + ACP + 14-methyl-3-oxo-hexa-decanoyl-ACP  (cytosol)
   Genes: (1590_._612_._peg_._2258 or 1590_._612_._peg_._371) and 1590_._612_._peg_._367